Urea cycle/amino group metabolism in an organism or community that the file does not name
Subsystem of ReconX (opencobra/cobratoolbox), a genome-scale metabolic model of an organism or community that the file does not name. It holds 25 reactions and 25 genes.

1. Acetylornithine deacetylase (ACODA), EC 3.5.1.16
   water + N(2)-acetyl-L-ornithine → acetate + ornithinium(1+)  (cytosol)
   Genes: '95.1'
   Evidence: PMID 2006156

2. Glycine amidinotransferase (c) (GLYAMDTRc), EC 2.1.4.1
   glycine + L-argininium(1+) ⇌ ornithinium(1+) + guanidinoacetic acid  (cytosol)
   Genes: '2628.1'
   Evidence: PMID 8547310

3. Guanidinoacetate N-methyltransferase (c) (GACMTRc), EC 2.1.1.2
   S-adenosyl-L-methionine + guanidinoacetic acid ⇌ proton + S-adenosyl-L-homocysteine + creatine  (cytosol)
   Genes: '(2593.1) or (2593.2)'
   Evidence: PMID 2001229

4. ATP Creatine kinase (c) (CKc), EC 2.7.3.2
   ATP(4-) + creatine ⇌ ADP + Phosphocreatine  (cytosol)
   Genes: '(1152.1) or (1158.1) and (1152.1) or (1158.1)'
   Evidence: PMID 2883200, 3034271
   Note: kegg C02305 MJC SAB c

5. Creatinine synthase (CRTNsyn)
   Phosphocreatine → proton + hydrogenphosphate + creatinine  (cytosol)
   Genes: ''

6. Creatine transport to/from mitochondria via diffusion (CREATtmdiffir)
   creatine [cytosol] → creatine [mitochondrion]
   Genes: ''
   Evidence: PMID 14977199, 3896131

7. ATP Creatine kinase (CK), EC 2.7.3.2
   ATP(4-) + creatine ⇌ ADP + Phosphocreatine  (mitochondrion)
   Genes: '(1159.1) or (1160.1)'
   Evidence: PMID 1917943, 2914937
   Note: kegg C02305 MJC

8. Phosphocreatine transport to/from mitochondria via diffusion (PCREATtmdiffir)
   Phosphocreatine [mitochondrion] → Phosphocreatine [cytosol]
   Genes: ''
   Evidence: PMID 14977199, 3896131

9. Ornithine Decarboxylase (ORNDC), EC 4.1.1.17
   proton + ornithinium(1+) → carbon dioxide + Putrescine  (cytosol)
   Genes: '4953.1'
   Evidence: PMID 2317811
   Note: JLR- added proton to balance

10. Spermidine synthase (SPMS), EC 2.5.1.16
   S-Adenosylmethioninamine + Putrescine → proton + 5'-S-methyl-5'-thioadenosine + Spermidine  (cytosol)
   Genes: '6723.1'
   Evidence: PMID 2069720, 8343131

11. Spermine synthase (SPRMS), EC 2.5.1.22
   S-Adenosylmethioninamine + Spermidine → proton + Spermine + 5'-S-methyl-5'-thioadenosine  (cytosol)
   Genes: '6611.1'
   Evidence: PMID 7546290

12. N acetyl g glutamyl phosphate reductase  irreversible  mitochondrial (AGPRim), EC 1.2.1.38
   proton + Nicotinamide adenine dinucleotide phosphate - reduced + N-Acetyl-L-glutamyl 5-phosphate → Nicotinamide adenine dinucleotide phosphate + hydrogenphosphate + 2-acetamido-5-oxopentanoate  (mitochondrion)
   Genes: '5832.1'

13. Arginase (ARGN), EC 3.5.3.1
   water + L-argininium(1+) → ornithinium(1+) + Urea  (cytosol)
   Genes: '383.1'
   Evidence: PMID 1008818

14. Urea transport via diffusion (UREAtm)
   Urea [cytosol] ⇌ Urea [mitochondrion]
   Genes: '366.1'
   Evidence: PMID 12096044, 16126913, 9733774

15. Arginase (m) (ARGNm), EC 3.5.3.1
   water + L-argininium(1+) → Urea + ornithinium(1+)  (mitochondrion)
   Genes: '384.1'
   Evidence: PMID 9144563

16. Ornithine carbamoyltransferase, irreversible (OCBTm), EC 2.1.3.3
   ornithinium(1+) + Carbamoyl phosphate → proton + hydrogenphosphate + L-citrulline  (mitochondrion)
   Genes: '5009.1'
   Evidence: PMID 12538786, 6372096

17. L-Ornithine:2-oxo-acid aminotransferase (ORNTArm), EC 2.6.1.13
   2-oxoglutarate(2-) + ornithinium(1+) ⇌ L-glutamate(1-) + L-glutamic 5-semialdehyde  (mitochondrion)
   Genes: '4942.1'
   Evidence: PMID 9514741
   Note: kh 1/7/03 SAB m

18. N acteylglutamate synthase  mitochondrial (ACGSm), EC 2.3.1.1
   L-glutamate(1-) + Acetyl-CoA → proton + Coenzyme A + N-acetyl-L-glutamate(2-)  (mitochondrion)
   Genes: '162417.1'
   Evidence: PMID 12459178

19. Glutamate 5-kinase (m) (GLU5Km), EC 2.7.2.11
   L-glutamate(1-) + ATP(4-) → ADP + L-Glutamate 5-phosphate  (mitochondrion)
   Genes: '5832.1'
   Evidence: PMID 10037775

20. Glutamate-5-semialdehyde dehydrogenase, mitochondria (G5SDym), EC 1.2.1.41
   proton + Nicotinamide adenine dinucleotide phosphate - reduced + L-Glutamate 5-phosphate → Nicotinamide adenine dinucleotide phosphate + hydrogenphosphate + L-glutamic 5-semialdehyde  (mitochondrion)
   Genes: '5832.1'
   Evidence: PMID 10037775
   Note: SAB m TDV: name change from G5SDm

21. L-glutamate 5-semialdehyde dehydratase (spontaneous) (G5SADs)
   L-glutamic 5-semialdehyde → water + proton + 1-pyrroline-5-carboxylate  (cytosol)
   Genes: ''
   Evidence: PMID 10037775
   Note: Needed in L-proline biosynthesis

22. Pyrroline-5-carboxylate reductase (P5CR), EC 1.5.1.2
   2 proton + Nicotinamide adenine dinucleotide phosphate - reduced + 1-pyrroline-5-carboxylate → Nicotinamide adenine dinucleotide phosphate + L-proline  (cytosol)
   Genes: '29920.1 or 65263.1'
   Evidence: PMID 2722838

23. Pyrroline-5-carboxylate reductase(nadh) (P5CRx), EC 1.5.1.2
   2 proton + Nicotinamide adenine dinucleotide - reduced + 1-pyrroline-5-carboxylate → Nicotinamide adenine dinucleotide + L-proline  (cytosol)
   Genes: '(29920.1) or (65263.1)'
   Evidence: PMID 2722838
   Note: PRO1x is irreversible in the other direction

24. HCO3 equilibration reaction (HCO3Em), EC 4.2.1.1
   water + carbon dioxide ⇌ proton + hydrogencarbonate  (mitochondrion)
   Genes: ''

25. Sarcosine dehydrogenase (m) (SARDHm), EC 1.5.99.2
   Flavin adenine dinucleotide oxidized + sarcosine + 5,6,7,8-Tetrahydrofolate → Flavin adenine dinucleotide reduced + glycine + (6R)-5,10-methylenetetrahydrofolate(2-)  (mitochondrion)
   Genes: '1757.1'
   Evidence: PMID 10444331
   Note: SAB EC # is questionable overall reaction is questionable